Path2Models BMID000000140554: Xylene degradation
Organism: Vibrio fischeri (strain MJ11)
1 reaction and 1 gene.
The model assigns no subsystems; reactions are grouped by the KEGG pathway of their KEGG reaction, so a group may be only a fragment of its pathway. Arrows are two-way because the pipeline did not curate directions.

reaction | equation | compartment | EC | gene rule | PMID
acetaldehyde:NAD+ oxidoreductase (CoA-acetylating) | H(+) + NADH(2-) + acetyl-CoA(4-) <-> CoA + acetaldehyde + NAD(+) | intracellular | 1.2.1.10 | VFMJ11_0957 | -